Lahtvee2016 - Automatically generated model for S. cerevisiae - osmo400_3 (BioModels MODEL1511100014): Anaplerotic reactions
Organism: Saccharomyces cerevisiae
6 reactions.

1. Fructose-1,6-bisphosphatase, EC 3.1.3.11
   beta-D-fructofuranose 1,6-bisphosphate + H2O -> beta-D-fructofuranose 6-phosphate + phosphate  (cytosol)

2. Isocitrate lyase, EC 4.1.3.1
   isocitrate -> glyoxylate + succinate  (cytosol)

3. Malate synthase 2, glyoxysomal, EC 2.3.3.9
   acetyl-CoA + glyoxylate + H2O -> CoA + malate  (cytosol)

4. Pyruvate carboxylase 1, EC 6.4.1.1
   ATP + pyruvate + CO2 + H2O -> ADP + oxaloacetate + phosphate  (cytosol)

5. Phosphoenolpyruvate carboxykinase [ATP], EC 4.1.1.49
   ATP + oxaloacetate -> ADP + phosphoenolpyruvate + CO2  (cytosol)

6. NAD-dependent malic enzyme, mitochondrial, EC 1.1.1.38
   NADP(+) + malate -> NADPH + pyruvate + CO2  (mitochondria)